One subsystem of Model Exported from COBRA Toolbox (ssbio/Treponema_pallidum_Nichols), a genome-scale metabolic model of an organism or community that the file does not name: 4 reactions.
The model file names no subsystems; reactions are grouped by the subsystem or pathway that their identifiers have in BiGG, VMH, KEGG or MetaCyc, so a group may be only a fragment of its pathway.

reaction | equation | compartment | EC | gene rule | PMID
Branched chain amino acid:H+ symporter (Leucine) | H+ [extracellular space] + L-Leucine [extracellular space] => H+ [cytosol] + L-Leucine [cytosol] | several | - | - | -
Branched chain amino acid:H+ symporter (Leucine) | H+ [cytosol] + L-Leucine [cytosol] => H+ [extracellular space] + L-Leucine [extracellular space] | several | - | - | -
Branched chain amino acid:H+ symporter (Isoleucine) | H+ [extracellular space] + L-Isoleucine [extracellular space] => H+ [cytosol] + L-Isoleucine [cytosol] | several | - | - | -
Branched chain amino acid:H+ symporter (Isoleucine) | H+ [cytosol] + L-Isoleucine [cytosol] => H+ [extracellular space] + L-Isoleucine [extracellular space] | several | - | - | -

Subsystem: Transport, Vacuolar